A KEGG organism pathway
Organism: Brevibacillus sp. NSP2.1 (Prokaryotes > Bacteria > Bacilli > Brevibacillus)
The steps and any description are KEGG's general ones. This genome's genes are matched to them by orthology.
Only part of this genome's gene assignments is listed here.

Genes:
* pfkA (M655_020720): 6-phosphofructokinase 1 [K00850; EC 2.7.1.11]
* pnp (M655_011875): polyribonucleotide nucleotidyltransferase [K00962; EC 2.7.7.8]
* eno (M655_003510): enolase 1/2/3 [K01689; EC 4.2.1.11]
* hfq (M655_012145): host factor-I protein [K03666]
* dnaK (M655_017505): molecular chaperone DnaK [K04043]
* groL (M655_025235): chaperonin GroEL [K04077; EC 5.6.1.7]
* M655_007365: DEAD/DEAH box helicase [K05592; EC 5.6.2.7]
* rnr (M655_003565): ribonuclease R [K12573; EC 3.1.13.1]
* M655_025560: ribonuclease J [K12574; EC 3.1.-.-]
* rny (M655_012035): ribonucrease Y [K18682; EC 3.1.-.-]

Name of this pathway: RNA degradation - Brevibacillus sp. NSP2.1
KEGG pathway brep03018
Class: Genetic Information Processing > Folding, sorting and degradation
